One subsystem of KBase model GCF_000154785.2, a genome-scale metabolic model of Roseobacter litoralis Och 149: 8 reactions and 7 genes.
The model file names no subsystems; reactions are grouped by the subsystem or pathway that their identifiers have in BiGG, VMH, KEGG or MetaCyc, so a group may be only a fragment of its pathway.

1. 5-methyltetrahydrofolate:NADP+ oxidoreductase, EC 1.5.1.20
   NADP + 5-Methyltetrahydrofolate ⇌ NADPH + H+ + 5-10-Methylenetetrahydrofolate  (cytosol)
   Genes: RLO149_RS14375 and RLO149_RS06660

2. 5,10-methylenetetrahydrofolate:NADP+ oxidoreductase, EC 1.5.1.5
   NADP + 5-10-Methylenetetrahydrofolate ⇌ NADPH + 5-10-Methenyltetrahydrofolate  (cytosol)
   Genes: RLO149_RS06010

3. 5,10-Methenyltetrahydrofolate 5-hydrolase(decyclizing), EC 3.5.4.9
   H2O + 5-10-Methenyltetrahydrofolate ⇌ H+ + 10-Formyltetrahydrofolate  (cytosol)
   Genes: RLO149_RS06000 or RLO149_RS06010

4. Formate:tetrahydrofolate ligase (ADP-forming), EC 6.3.4.3
   ATP + Formate + Tetrahydrofolate ⇌ ADP + Phosphate + 10-Formyltetrahydrofolate  (cytosol)
   Genes: RLO149_RS06000

5. 5-methyltetrahydrofolate:NAD+ oxidoreductase, EC 1.5.1.20
   NAD + 5-Methyltetrahydrofolate ⇌ NADH + H+ + 5-10-Methylenetetrahydrofolate  (cytosol)
   Genes: RLO149_RS14375 and RLO149_RS06660

6. 5-Formyltetrahydrofolate cyclo-ligase (ADP-forming), EC 6.3.3.2
   ATP + 5-Formyltetrahydrofolate → ADP + Phosphate + 5-10-Methenyltetrahydrofolate  (cytosol)
   Genes: RLO149_RS05560

7. 5,6,7,8-Tetrahydrofolate:NADP+ oxidoreductase, EC 1.5.1.3
   NADP + Tetrahydrofolate ⇌ NADPH + H+ + Dihydrofolate  (cytosol)
   Genes: RLO149_RS01890 or RLO149_RS04685

8. Dihydrofolate:NADP+ oxidoreductase, EC 1.5.1.3
   NADP + Dihydrofolate ⇌ NADPH + H+ + Folate  (cytosol)
   Genes: RLO149_RS01890 or RLO149_RS04685

Genes: RLO149_RS14375, RLO149_RS06660, RLO149_RS06010, RLO149_RS06000, RLO149_RS05560, RLO149_RS01890, RLO149_RS04685

Subsystem: One carbon pool by folate